Cell wall biosynthesis in Streptococcus pneumoniae R6M2 PG
Subsystem of AGORA2 Streptococcus pneumoniae R6M2 PG, a genome-scale metabolic model of Streptococcus pneumoniae R6M2 PG, version 2.01. It holds 52 reactions and 18 genes.

1. CDP-glycerol polyglycerophosphate glycerophosphotransferase
   N-Acetyl-beta-D-mannosaminyl-1,4-N-acetyl-D- glucosaminyldiphosphoundecaprenol + 45 CDPglycerol <-> 45 CMP + 45 H+ + Prenol-45n teichoic acid  (cytosol)

2. D-alanine-polyphosphoribitol ligase
   45 D-alanine + 45 ATP + Prenol-45n teichoic acid -> 45 AMP + 45 H2O + 45 Diphosphate + Prenol-45n teichoic acid-alanine substituted  (cytosol)
   Genes: KQY_RS0104565 and unknown gene and KQY_RS0104560 and KQY_RS0104555

3. Teichoic acid D-alanine substituted export
   Peptidoglycan polymer (n-1 subunits) + Prenol-45n teichoic acid-alanine substituted <-> glycerol teichoic acid (n=45), linked, D-ala substituted + Undecaprenyl phosphate  (cytosol)

4. UDP-N-acetylglucosamine:undecaprenylphosphate N-acetylglucosamine -1-phosphate transferase, EC 2.7.8.33
   UDP-N-acetyl-alpha-D-glucosamine(2-) + Undecaprenyl phosphate -> UMP + Undecaprenyl diphospho N-acetyl-glucosamine  (cytosol)

5. Minor teichoic acid synthesis (n=30)
   H2O + 30 UDP-N-acetyl-D-galactosamine(2-) + 30 UDPglucose <-> minor teichoic acid (acetylgalactosamine glucose phosphate, n=30) + 30 UDP + 30 UMP  (cytosol)

6. phospho-N-acetylmuramoyl-pentapeptide-transferase (gamma-glutamate), EC 2.7.8.13
   UDP-N-acetylmuramoyl-L-alanyl-gamma-D-glutamyl-L-lysyl-D-alanyl-D-alanine + Undecaprenyl phosphate -> Undecaprenyl-diphospho-N-acetylmuramoyl-L-alanyl-gamma-D-glutamyl-L-lysyl-D-alanyl-D-alanine + UMP  (cytosol)
   Genes: KQY_RS0102765

7. UDP-N-acetylglucosamine-N-acetylmuramyl-(pentapeptide)pyrophosphoryl-undecaprenol N-acetylglucosamine transferase, EC 2.4.1.227
   Undecaprenyl-diphospho-N-acetylmuramoyl-L-alanyl-gamma-D-glutamyl-L-lysyl-D-alanyl-D-alanine + UDP-N-acetyl-alpha-D-glucosamine(2-) -> H+ + Undecaprenyl-diphospho-N-acetylmuramoyl-(N-acetylglucosamine)-L-alanyl-gamma-D-glutamyl-L-lysyl-D-alanyl-D-alanine + UDP  (cytosol)
   Genes: KQY_RS0108420

8. glutamine synthetase (uaaGgla), EC 6.3.1.2
   ATP + Ammonium + Undecaprenyl-diphospho-N-acetylmuramoyl-(N-acetylglucosamine)-L-alanyl-gamma-D-glutamyl-L-lysyl-D-alanyl-D-alanine -> ADP + H+ + phosphate + Undecaprenyl-diphospho-N-acetylmuramoyl-(N-acetylglucosamine)-L-alanyl-D-isoglutaminyl-L-lysyl-D-alanyl-D-alanine  (cytosol)
   Genes: KQY_RS0107250

9. phospho-N-acetylmuramoyl-pentapeptide-transferase (meso-2,6-diaminopimelate), EC 2.7.8.13
   Undecaprenyl phosphate + UDP-N-acetylmuramoyl-L-alanyl-D-glutamyl-meso-2,6-diaminopimeloyl-D-alanyl-D-alanine -> Undecaprenyl-diphospho-N-acetylmuramoyl-L-alanyl-D-glutamyl-meso-2,6-diaminopimeloyl-D-alanyl-D-alanine + UMP  (cytosol)
   Genes: KQY_RS0102765

10. UDP-N-acetylglucosamine-N-acetylmuramyl-(pentapeptide)pyrophosphoryl-undecaprenol N-acetylglucosamine transferase, EC 2.4.1.227
   UDP-N-acetyl-alpha-D-glucosamine(2-) + Undecaprenyl-diphospho-N-acetylmuramoyl-L-alanyl-D-glutamyl-meso-2,6-diaminopimeloyl-D-alanyl-D-alanine -> H+ + Undecaprenyl-diphospho-N-acetylmuramoyl-(N-acetylglucosamine)-L-ala-D-glu-meso-2,6-diaminopimeloyl-D-ala-D-ala + UDP  (cytosol)
   Genes: KQY_RS0108420

11. glutamine synthetase (uaagmda), EC 6.3.1.2
   ATP + Ammonium + Undecaprenyl-diphospho-N-acetylmuramoyl-(N-acetylglucosamine)-L-ala-D-glu-meso-2,6-diaminopimeloyl-D-ala-D-ala -> ADP + H+ + phosphate + Undecaprenyl-diphospho-N-acetylmuramoyl-(N-acetylglucosamine)-L-alanyl-D-glutaminyl-meso-2,6-diaminopimeloyl-D-alanyl-D-alanine  (cytosol)
   Genes: KQY_RS0107250

12. Peptidoglycan subunit synthesis
   Peptidoglycan polymer (n-1 subunits) + H+ + Undecaprenyl-diphospho-N-acetylmuramoyl-(N-acetylglucosamine)-L-ala-D-glu-meso-2,6-diaminopimeloyl-D-ala-D-ala -> Peptidoglycan polymer (n subunits) + CO2 + Undecaprenyl diphosphate  (cytosol)
   Genes: KQY_RS0101715 or KQY_RS0107850

13. undecaprenyl-diphosphatase, EC 3.6.1.27
   H2O + Undecaprenyl diphosphate -> H+ + phosphate + Undecaprenyl phosphate  (cytosol)

14. Teichoic acid glucose substituted export
   Peptidoglycan polymer (n-1 subunits) + Prenol-45n teichoic acid-glucose substituted <-> glycerol teichoic acid (n=45), linked, glucose substituted + Undecaprenyl phosphate  (cytosol)

15. Teichoic acid unsubstituted export
   Peptidoglycan polymer (n-1 subunits) + Prenol-45n teichoic acid <-> glycerol teichoic acid (n=45), linked, unsubstituted + Undecaprenyl phosphate  (cytosol)

16. Polyglycerol-phosphate alpha-glucosyltransferase
   Prenol-45n teichoic acid + 45 UDPglucose <-> 45 H+ + Prenol-45n teichoic acid-glucose substituted + 45 UDP  (cytosol)

17. glucosamine-1-phosphate N-acetyltransferase, EC 2.3.1.157
   Acetyl-CoA + D-Glucosamine 1-phosphate -> N-Acetyl-D-glucosamine 1-phosphate + CoA + H+  (cytosol)
   Genes: 1089300.3.190_5_4.peg

18. glutamine synthetase (uaaAgld), EC 6.3.1.2
   ATP + Ammonium + Undecaprenyl-diphospho-N-acetylmuramoyl-(N-acetylglucosamine)-L-alanyl-D-glutamyl-L-lysyl-D-alanyl-D-alanine -> ADP + H+ + phosphate + Undecaprenyl-diphospho-N-acetylmuramoyl-(N-acetylglucosamine)-L-alanyl-D-glutaminyl-L-lysyl-D-alanyl-D-alanine  (cytosol)
   Genes: KQY_RS0107250

19. Hexadecanoyl(palmitoyl)-glycerol-3-phosphate O-acyltransferase
   Glycerol 3-phosphate + fa6coa,Iso-C16:0 CoA Isohexadecanoyl-CoA <-> 1-hexadecanoyl-sn-glycerol 3-phosphate + CoA  (cytosol)
   Genes: KQY_RS0109360 and KQY_RS0110235

20. isoheptadecanoyl-UDP-glucosyltransferase (monoglucosyl)
   1,2-Diisoheptadecanoyl-sn-glycerol + UDPglucose <-> H+ + Monoglucosyl-1,2 diisoheptadecanoylglycerol + UDP  (cytosol)

21. isoheptadecanoyl-UDP-glucosyltransferase (diglucosyl)
   Monoglucosyl-1,2 diisoheptadecanoylglycerol + UDPglucose <-> Diglucosyl-1,2 diisoheptadecanoylglycerol + H+ + UDP  (cytosol)

22. isoheptadecanoyl-lipoteichoic acid synthesis (n=24), linked, unsubstituted, EC 2.7.8.12
   24 CDPglycerol + Diglucosyl-1,2 diisoheptadecanoylglycerol <-> 24 CMP + 24 H+ + Isoheptadecanoyllipoteichoic acid (n=24), linked, unsubstituted  (cytosol)

23. Isoheptadecanoyl-lipoteichoic acid synthesis n=24 linked glucose substituted
   Isoheptadecanoyllipoteichoic acid (n=24), linked, unsubstituted + 24 UDPglucose <-> 24 H+ + Isoheptadecanoyllipoteichoic acid (n=24), linked, glucose substituted + 24 UDP  (cytosol)

24. Isoheptadecanoyl-lipoteichoic acid synthesis n=24 unlinked D-alanine substituted
   24 D-alanine + 24 ATP + Isoheptadecanoyllipoteichoic acid (n=24), linked, unsubstituted -> 24 AMP + 24 H2O + Isoheptadecanoyllipoteichoic acid (n=24), linked, D-alanine substituted + 24 Diphosphate  (cytosol)
   Genes: KQY_RS0104565

25. isoheptadecanoyl-lipoteichoic acid synthesis (n=24), linked, N-acetylglucosamine substituted, EC 2.7.8.-
   Isoheptadecanoyllipoteichoic acid (n=24), linked, unsubstituted + 24 UDP-N-acetyl-alpha-D-glucosamine(2-) <-> 24 H+ + Isoheptadecanoyllipoteichoic acid (n=24), linked, N-acetyl-D-glucosamine + 24 UDP  (cytosol)

26. phosphoglucosamine mutase, EC 5.4.2.10
   D-Glucosamine 1-phosphate <-> D-Glucosamine 6-phosphate  (cytosol)
   Genes: 1089300.3.376_3.peg

27. Stearoyl-glycerol-3-phosphate O-acyltransferase
   Glycerol 3-phosphate + Stearoyl-CoA (n-C18:0CoA) -> 1-octadecanoyl-sn-glycerol 3-phosphate + CoA  (cytosol)
   Genes: KQY_RS0110235 and KQY_RS0109360

28. Stearoyl-UDP-glucosyltransferase monoglucosyl
   1,2-Diacyl-sn-glycerol (dioctadecanoyl, n-C18:0) + UDPglucose -> H+ + Monoglucosyl-1,2 distearoylglycerol + UDP  (cytosol)

29. Stearoyl-UDP-glucosyltransferase diglucosyl
   Monoglucosyl-1,2 distearoylglycerol + UDPglucose -> Diglucosyl-1,2 distearoylglycerol + H+ + UDP  (cytosol)

30. stearoyl-lipoteichoic acid synthesis (n=24), linked, unsubstituted, EC 2.7.8.12
   24 CDPglycerol + Diglucosyl-1,2 distearoylglycerol <-> 24 CMP + 24 H+ + Stearoyllipoteichoic acid (n=24), linked, unsubstituted  (cytosol)

31. Stearoyl-lipoteichoic acsd synthesis n=24 linked glucose substituted
   Stearoyllipoteichoic acid (n=24), linked, unsubstituted + 24 UDPglucose <-> 24 H+ + Stearoyllipoteichoic acid (n=24), linked, glucose substituted + 24 UDP  (cytosol)

32. Stearoyl-lipoteichoic acid synthesis n=24 unlinked D-alanine substituted
   24 D-alanine + 24 ATP + Stearoyllipoteichoic acid (n=24), linked, unsubstituted -> 24 AMP + 24 H2O + 24 Diphosphate + Stearoyllipoteichoic acid (n=24), linked, D-alanine substituted  (cytosol)
   Genes: KQY_RS0104565

33. stearoyl-lipoteichoic acid synthesis (n=24), linked, N-acetylglucosamine substituted, EC 2.7.8.-
   Stearoyllipoteichoic acid (n=24), linked, unsubstituted + 24 UDP-N-acetyl-alpha-D-glucosamine(2-) <-> 24 H+ + Stearoyllipoteichoic acid (n=24), linked, N-acetyl-D-glucosamine + 24 UDP  (cytosol)

34. Tetradecanoyl-CoA(myristoyl)-glycerol-3-phosphate O-acyltransferase
   Glycerol 3-phosphate + Tetradecanoyl-CoA (n-C14:0CoA) <-> 1-tetradecanoyl-sn-glycerol 3-phosphate + CoA  (cytosol)
   Genes: KQY_RS0109360 and KQY_RS0110235

35. DTDP-4-Dehydrorhamnose 3, 5-Epimerase, EC 5.1.3.13
   dTDP-4-dehydro-6-deoxy-alpha-D-glucose(2-) -> dTDP-4-dehydro-6-deoxy-L-mannose(2-)  (cytosol)
   Genes: KQY_RS0108030

36. anteisoheptadecanoyl-lipoteichoic acid synthesis (n=24), linked, unsubstituted, EC 2.7.8.12
   24 CDPglycerol + Diglucosyl-1,2 dianteisoheptadecanoylglycerol <-> Anteisoheptadecanoyllipoteichoic acid (n=24), linked, unsubstituted + 24 CMP + 24 H+  (cytosol)

37. Anteisoheptadecanoyl-lipoteichoic acid synthesis n=24 linked glucose substituted
   Anteisoheptadecanoyllipoteichoic acid (n=24), linked, unsubstituted + 24 UDPglucose <-> Anteisoheptadecanoyllipoteichoic acid (n=24), linked, glucose substituted + 24 H+ + 24 UDP  (cytosol)

38. Anteisoheptadecanoyl-lipoteichoic acid synthesis n=24 unlinked D-alanine substituted
   Anteisoheptadecanoyllipoteichoic acid (n=24), linked, unsubstituted + 24 D-alanine + 24 ATP -> Anteisoheptadecanoyllipoteichoic acid (n=24), linked, D-alanine substituted + 24 AMP + 24 H2O + 24 Diphosphate  (cytosol)
   Genes: KQY_RS0104565

39. anteisoheptadecanoyl-lipoteichoic acid synthesis (n=24), linked, N-acetylglucosamine substituted, EC 2.7.8.-
   Anteisoheptadecanoyllipoteichoic acid (n=24), linked, unsubstituted + 24 UDP-N-acetyl-alpha-D-glucosamine(2-) <-> Anteisoheptadecanoyllipoteichoic acid (n=24), linked, N-acetyl-D-glucosamine + 24 H+ + 24 UDP  (cytosol)

40. Myristoyl-lipoteichoic acid synthesis n=24 unlinked D-alanine substituted
   24 D-alanine + 24 ATP + Myristoyllipoteichoic acid (n=24), linked, unsubstituted -> 24 AMP + 24 H2O + Myristoyllipoteichoic acid (n=24), linked, D-alanine substituted + 24 Diphosphate  (cytosol)
   Genes: KQY_RS0104565

41. Palmitoyl-lipoteichoic acid synthesis n=24 unlinked D-alanine substituted
   24 D-alanine + 24 ATP + Palmitoyllipoteichoic acid (n=24), linked, unsubstituted -> 24 AMP + 24 H2O + Palmitoyllipoteichoic acid (n=24), linked, D-alanine substituted + 24 Diphosphate  (cytosol)
   Genes: KQY_RS0104565

42. Anteisopentadecanoyl-lipoteichoic acid synthesis n=24 unlinked D-alanine substituted
   Anteisopentadecanoyllipoteichoic acid (n=24), linked, unsubstituted + 24 D-alanine + 24 ATP -> Anteisopentadecanoyllipoteichoic acid (n=24), linked, D-alanine substituted + 24 AMP + 24 H2O + 24 Diphosphate  (cytosol)
   Genes: KQY_RS0104565

43. Isotetradecanoyl-lipoteichoic acid synthesis n=24 unlinked D-alanine substituted
   24 D-alanine + 24 ATP + Isotetradecanoyllipoteichoic acid (n=24), linked, unsubstituted -> 24 AMP + 24 H2O + Isotetradecanoyllipoteichoic acid (n=24), linked, D-alanine substituted + 24 Diphosphate  (cytosol)
   Genes: KQY_RS0104565

44. Isopentadecanoyl-lipoteichoic acid synthesis n=24 unlinked D-alanine substituted
   24 D-alanine + 24 ATP + Isopentadecanoyllipoteichoic acid (n=24), linked, unsubstituted -> 24 AMP + 24 H2O + Isopentadecanoyllipoteichoic acid (n=24), linked, D-alanine substituted + 24 Diphosphate  (cytosol)
   Genes: KQY_RS0104565

45. Isohexadecanoyl-lipoteichoic acid synthesis n=24 unlinked D-alanine substituted
   24 D-alanine + 24 ATP + Isohexadecanoyllipoteichoic acid (n=24), linked, unsubstituted -> 24 AMP + 24 H2O + Isohexadecanoyllipoteichoic acid (n=24), linked, D-alanine substituted + 24 Diphosphate  (cytosol)
   Genes: KQY_RS0104565

46. UDP-N-acetylenolpyruvoylglucosamine reductase, EC 1.1.1.158
   H+ + NADPH + UDP-N-acetyl-3-O-(1-carboxyvinyl)-D-glucosamine -> NADP+ + UDP-N-acetylmuramate  (cytosol)
   Genes: KQY_RS0103255

47. UDP-N-acetylmuramoyl-L-alanine synthetase, EC 6.3.2.8
   L-alanine + ATP + UDP-N-acetylmuramate -> ADP + H+ + phosphate + UDP-N-acetylmuramoyl-L-alanine  (cytosol)
   Genes: KQY_RS0110445

48. UDP-N-acetylmuramoyl-L-alanyl-D-glutamate synthetase, EC 6.3.2.9
   ATP + D-Glutamate + UDP-N-acetylmuramoyl-L-alanine -> ADP + H+ + phosphate + UDP-N-acetylmuramoyl-L-alanyl-D-glutamate  (cytosol)
   Genes: KQY_RS0108415

49. UDP-N-acetylmuramoyl-L-alanyl-D-glutamyl-meso-2,6-diaminopimelate synthetase, EC 6.3.2.13
   meso-2,6-Diaminoheptanedioate + ATP + UDP-N-acetylmuramoyl-L-alanyl-D-glutamate -> ADP + H+ + phosphate + UDP-N-acetylmuramoyl-L-alanyl-D-gamma-glutamyl-meso-2,6-diaminopimelate  (cytosol)

50. UDP-N-acetylmuramoyl-L-alanyl-D-glutamyl-meso-2,6-diaminopimeloyl-D-alanyl-D-alanine synthetase, EC 6.3.2.15
   D-Alanyl-D-alanine + ATP + UDP-N-acetylmuramoyl-L-alanyl-D-gamma-glutamyl-meso-2,6-diaminopimelate -> ADP + H+ + phosphate + UDP-N-acetylmuramoyl-L-alanyl-D-glutamyl-meso-2,6-diaminopimeloyl-D-alanyl-D-alanine  (cytosol)

51. Undecaprenyl diphosphate synthase, EC 2.5.1.31
   Farnesyl diphosphate + 8 Isopentenyl diphosphate -> 8 Diphosphate + Undecaprenyl diphosphate  (cytosol)
   Genes: KQY_RS0104190

52. URFGTT, EC 2.1.1.-
   2-Octaprenyl-6-methoxy-1,4-benzoquinone + S-Adenosyl-L-methionine -> 2-Octaprenyl-3-methyl-6-methoxy-1,4-benzoquinone + S-Adenosyl-L-homocysteine + H+  (cytosol)
   Genes: 1089300.3.394_13.peg